AGORA 1.03 Slackia exigua ATCC 700122: Glycine, serine, alanine, and threonine metabolism
Organism: Slackia exigua ATCC 700122
11 reactions and 10 genes.

1. aspartate kinase, irreversible
   L-aspartate(1-) + ATP → 4-Phospho-L-aspartate + ADP  (cytosol)
   Genes: 649764.3.peg.305

2. aspartate-semialdehyde dehydrogenase, EC 1.2.1.11
   L-Aspartate 4-semialdehyde + Nicotinamide adenine dinucleotide phosphate + hydrogenphosphate ⇌ 4-Phospho-L-aspartate + proton + Nicotinamide adenine dinucleotide phosphate - reduced  (cytosol)
   Genes: 649764.3.peg.304

3. choline dehydrogenase, EC 1.1.1, 1.1.1.1
   Choline + Nicotinamide adenine dinucleotide → betaine aldehyde + proton + Nicotinamide adenine dinucleotide - reduced  (cytosol)
   Genes: g.2778.peg.1369

4. glycine cleavage complex, EC 2.1.2.10
   S-Aminomethyldihydrolipoylprotein + 5,6,7,8-Tetrahydrofolate → Dihydrolipolprotein + 5,10-Methylenetetrahydrofolate + Ammonium  (cytosol)
   Genes: g.2778.peg.1016

5. Glycine Hydroxymethyltransferase, Reversible, EC 2.1.2.1
   L-serine + 5,6,7,8-Tetrahydrofolate ⇌ Glycine + Water + 5,10-Methylenetetrahydrofolate  (cytosol)
   Genes: 649764.3.peg.743

6. homoserine dehydrogenase (NADH)
   L-homoserine + Nicotinamide adenine dinucleotide ⇌ L-Aspartate 4-semialdehyde + proton + Nicotinamide adenine dinucleotide - reduced  (cytosol)
   Genes: 649764.3.peg.1189

7. homoserine dehydrogenase (NADPH), EC 1.1.1.3
   L-homoserine + Nicotinamide adenine dinucleotide phosphate ⇌ L-Aspartate 4-semialdehyde + proton + Nicotinamide adenine dinucleotide phosphate - reduced  (cytosol)
   Genes: 649764.3.peg.1189

8. homoserine kinase, EC 2.7.1.39
   ATP + L-homoserine → ADP + proton + O-phosphonato-L-homoserine(2-)  (cytosol)
   Genes: 649764.3.peg.308

9. Threonine Synthase, EC 4.2.3.1
   Water + O-phosphonato-L-homoserine(2-) → hydrogenphosphate + L-threonine  (cytosol)
   Genes: 649764.3.peg.307

10. L-Threonine Deaminase, EC 4.3.1.19
   L-threonine → 2-Oxobutanoate + Ammonium  (cytosol)
   Genes: 649764.3.peg.1183

11. Phosphoserine Phosphatase (L-Serine), EC 3.1.3.3
   Water + O-Phospho-L-serine → hydrogenphosphate + L-serine  (cytosol)
   Genes: 649764.3.peg.517

Genes: 649764.3.peg.304, 649764.3.peg.305, g.2778.peg.1369, g.2778.peg.1016, 649764.3.peg.743, 649764.3.peg.1189, 649764.3.peg.308, 649764.3.peg.517, 649764.3.peg.1183, 649764.3.peg.307